Benzoate degradation in Mycobacterium kansasii
Subsystem of 1768.39 (emmamglass/ProbioticsAndWomensHealth), a genome-scale metabolic model of Mycobacterium kansasii. It holds 21 reactions and 59 genes.
The model file names no subsystems; reactions are grouped by the subsystem or pathway that their identifiers have in BiGG, VMH, KEGG or MetaCyc, so a group may be only a fragment of its pathway.
The model names genes by KEGG entries, such as mkn:MKAN_25815. These are probably homologs, not this organism's own genes.

reaction | equation | compartment | EC | gene rule | PMID
rxn02369_c: 2-Carboxy-2,5-dihydro-5-oxofuran-2-acetate lyase (decyclizing) | 4-Carboxymuconolactone -> 3-Carboxy-cis,cis-muconate + H+ | cytosol | 5.5.1.2 | mkn:MKAN_25815 or mkn:MKAN_10535 | -
rxn07602_c: 2,3-dihydroxybenzenesulfonate 2,3-dioxygenase | 3-Sulfocatechol + H2O + O2 -> 2-Hydroxymuconate + 2 H+ + Sulfite | cytosol | 1.13.11.2 | reu:Reut_B5807 | -
rxn00592_c: 2,3-Dihydroxybenzoate carboxy-lyase | 2,3-Dihydroxybenzoate + H+ -> CO2 + Catechol | cytosol | 4.1.1.46 | arn:CGK93_10120 or mkn:MKAN_14915 | -
rxn00587_c: Catechol:oxygen 2,3-oxidoreductase(decyclizing) | Catechol + O2 -> 2-Hydroxymuconic semialdehyde + H+ | cytosol | 1.13.11.2 | reu:Reut_B5807 | -
rxn01896_c: 2-Hydroxymuconate-Semialdehyde Formylhydrolase | H2O + 2-Hydroxymuconic semialdehyde -> Formate + H+ + Oxopent-4-enoate | cytosol | 3.7.1.9 | hch:HCH_03715 or myo:OEM_07480 or pat:Patl_0074 or pmes:FX988_02538 | -
rxn02483_c: 4-Carboxymuconolactone carboxy-lyase | H+ + 4-Carboxymuconolactone -> CO2 + 3-oxoadipate-enol-lactone | cytosol | 4.1.1.44 | mkn:MKAN_11245 or mkn:MKAN_01100 or gba:J421_2281 or scya:EJ357_01785 or mxe:MYXE_10750 or req:REQ_33590 or fre:Franean1_4779 or mid:MIP_03015 or amq:AMETH_1373 or pfe:PSF113_3452 | -
rxn02144_c: 4-Carboxymethylbut-3-en-4-olide enol-lactonohydrolase | 3-oxoadipate-enol-lactone + H2O <-> 3-Oxoadipate + H+ | cytosol | 3.1.1.24 | mcht:MCHIJ_49710 or hhy:Halhy_5648 or ase:ACPL_6319 or mkn:MKAN_01100 or rsp:RSP_3962 or mhi:Mhar_0725 or req:REQ_33590 or pdx:Psed_6465 or mrm:A7982_10377 or mmar:MODMU_2477 or rhz:RHPLAN_26810 or cai:Caci_7870 or psab:PSAB_20770 or halj:G9465_11275 | -
rxn03622_c: pimeloyl-CoA:NAD+ oxidoreductase | Pimeloyl-CoA + NAD <-> 6-Carboxyhex-2-enoyl-CoA + NADH + H+ | cytosol | 1.3.1.62 | adk:Alide2_1171 or adn:Alide_3276 or rme:Rmet_5530 | -
rxn03617_c: 3-hydroxypimeloyl-CoA:NAD+ oxidoreductase | 3-Hydroxypimelyl-CoA + NAD <-> 3-Ketopimelyl-CoA + NADH + H+ | cytosol | 1.1.1.259 | mkn:MKAN_09625 or cbw:RR42_s3042 | -
rxn03866_c: dicarboxylate 3oxoacyl-coa thiolase (c7:0) | CoA + 3-Ketopimelyl-CoA <-> Glutaryl-CoA + Acetyl-CoA | cytosol | 2.3.1.- | mkn:MKAN_09965 or mkn:MKAN_24925 or mkn:MKAN_07495 or mkn:MKAN_10280 | -
rxn00004_c: 4-Hydroxy-4-Methyl-2-Oxoglutarate Pyruvate-Lyase (Pyruvate-Forming) | Parapyruvate <-> 2 Pyruvate | cytosol | 4.1.3.17 | mid:MIP_04740 or cti:RALTA_B1945 | -
rxn00255_c: 4-Carboxy-4-Hydroxy-2-Oxoadipate Oxaloacetate-Lyase (Pyruvate-Forming) | 4-Carboxy-4-hydroxy-2-oxoadipate <-> Pyruvate + Oxaloacetate | cytosol | 4.1.3.17 | mid:MIP_04740 or cti:RALTA_B1945 | -
rxn15642_c: (S)-5-oxo-2,5-dihydrofuran-2-acetate delta3-delat2-isomerase | (+)-Muconolactone -> 3-oxoadipate-enol-lactone | cytosol | 5.3.3.4 | strm:M444_01370 | -
rxn34632_c: (S)-3-Hydroxybutanoyl-CoA:NADP+ oxidoreductase | NADPH + H+ + Acetoacetyl-CoA <-> NADP + (S)-3-Hydroxybutyryl-CoA | cytosol | 1.1.1.157 | mkn:MKAN_22905 or mul:MUL_2558 or mkn:MKAN_28550 or mkn:MKAN_18255 | -
rxn01035_c: Benzoate:CoA ligase (AMP-forming) | ATP + CoA + Benzoate -> PPi + AMP + H+ + Benzoyl-CoA | cytosol | 6.2.1.25 | achb:DVB37_21295 | -
rxn03864_c: rxn03864 | 2-Hydroxycyclohexane-1-carboxyl-CoA + NAD -> 2-Oxocyclohexane-1-carbonyl-CoA + NADH + H+ | cytosol | 1.1.1.- | aaa:Acav_2076 or mche:BB28_06810 or sphd:HY78_26210 or ssan:NX02_14900 or mkn:MKAN_09830 | -
rxn03896_c: rxn03896 | Hexahydrobenzoic acid + ATP + CoA -> Cyclohexane-1-carboxyl-CoA + PPi + AMP + H+ | cytosol | 6.2.1.- | mnv:MNVI_17840 | -
rxn03089_c: 2-Hydroxy-4-oxobutane-1,2,4-tricarboxylate 2,3-hydro-lyase | 4-Carboxy-4-hydroxy-2-oxoadipate <-> 4-Oxalomesaconate + H2O | cytosol | 4.2.1.83 | sus:Acid_6637 | -
rxn07630_c: rxn07630 | 4-Oxalomesaconate <-> 4-Carboxy-2-hydroxyhexa-2,4-dienedioate | cytosol | 5.3.3.10 | mkn:MKAN_15650 | -
rxn00962_c: 4-Hydroxybenzoate,Nadph:Oxygen Oxidoreductase (3-Hydroxylating) | NADPH + O2 + H+ + 4-Hydroxybenzoate -> H2O + NADP + Protocatechuate | cytosol | 1.14.13.2, 1.14.13.33 | mkn:MKAN_01115 | -
rxn01192_c: Protocatechuate:oxygen 3,4-oxidoreductase (decyclizing) | O2 + Protocatechuate -> 3-Carboxy-cis,cis-muconate + 2 H+ | cytosol | 1.13.11.3 | mkn:MKAN_25805 or mkn:MKAN_25810 | -

Genes: mcht:MCHIJ_49710, hhy:Halhy_5648, ase:ACPL_6319, mkn:MKAN_01100, rsp:RSP_3962, mhi:Mhar_0725, req:REQ_33590, pdx:Psed_6465, mrm:A7982_10377, mmar:MODMU_2477, rhz:RHPLAN_26810, cai:Caci_7870, psab:PSAB_20770, halj:G9465_11275, mkn:MKAN_25815, mkn:MKAN_10535, reu:Reut_B5807, hch:HCH_03715, myo:OEM_07480, pat:Patl_0074, pmes:FX988_02538, arn:CGK93_10120, mkn:MKAN_14915, mkn:MKAN_11245, gba:J421_2281, scya:EJ357_01785, mxe:MYXE_10750, fre:Franean1_4779, mid:MIP_03015, amq:AMETH_1373, pfe:PSF113_3452, adk:Alide2_1171, adn:Alide_3276, rme:Rmet_5530, mkn:MKAN_09625, cbw:RR42_s3042, mid:MIP_04740, cti:RALTA_B1945, strm:M444_01370, mkn:MKAN_22905, mul:MUL_2558, mkn:MKAN_28550, mkn:MKAN_18255, mkn:MKAN_25805, mkn:MKAN_25810, mkn:MKAN_09965, mkn:MKAN_24925, mkn:MKAN_07495, mkn:MKAN_10280, mkn:MKAN_15650, achb:DVB37_21295, aaa:Acav_2076, mche:BB28_06810, sphd:HY78_26210, ssan:NX02_14900, mkn:MKAN_09830, mnv:MNVI_17840, sus:Acid_6637, mkn:MKAN_01115